Pathway: Sulfur cycle - Alkalihalobacillus phoenicis
KEGG pathway aphe01320
Organism: Alkalihalobacillus phoenicis (Prokaryotes > Bacteria > Bacilli > Alkalihalobacillus)
Projected from a reference pathway through KEGG orthologs, so not all of it need apply to this organism.
Only part of this genome's gene assignments is listed here.
Class: Pathway map

Sulfur is one of the six most common chemical elements CHNOPS that constitute living organisms. This map shows a biogeochemical cycle of sulfur compounds and how different microorganisms are responsible for chemical transformations under different environments including atmospheric, hydrospheric and lithospheric environments. Details of chemical reactions and responsible enzymes are shown in map00920 for Sulfur metabolism. Here chemical transformations are represented by KEGG modules, including sulfur reduction from elemental sulfur to hydrogen sulfide by sulfur-reducing bacteria and archaea, sulfide oxidation from hydrogen sulfide to elemental sulfur by sulfur-oxidizing phototrophs, sulfur oxidataion from thiosulfate to sulfate by sulfur-oxidizing chemotrophs, dissimilatory sulfate reduction by sulfate-reducing bacteria and archaea, and assimilatory sulfate reduction by both prokaryotes and eukaryotes excluding animals.

Reactions:
- Sulfite => Hydrogen sulfide. Hydrogen sulfide + 3 NADP+ + 3 H2O <=> Sulfite + 3 NADPH + 3 H+ (R00858, EC 1.8.1.2). Catalysed by sulfite reductase (NADPH) hemoprotein beta-component: cysI (AA0017_08805).
- Hydrogen sulfide => L-Cysteine. O-Acetyl-L-serine + Hydrogen sulfide <=> L-Cysteine + Acetate (R00897, EC 2.5.1.47). Catalysed by cysteine synthase: cysK (AA0017_01830), cysK (AA0017_18860).
